One subsystem of Path2Models BMID000000140697, a genome-scale metabolic model of Sulcia muelleri (strain SMDSEM): 5 reactions and 7 genes.
The model assigns no subsystems; reactions are grouped by the KEGG pathway of their KEGG reaction, so a group may be only a fragment of its pathway. Arrows are two-way because the pipeline did not curate directions.

1. D-fructose-1,6-bisphosphate D-glyceraldehyde-3-phosphate-lyase (glycerone-phosphate-forming), EC 4.1.2.13
   D-fructofuranose 1,6-bisphosphate(4-) <=> D-glyceraldehyde 3-phosphate + glycerone phosphate  (intracellular)
   Genes: SMDSEM_223 or MetaCyc_GHS7_223_MONOMER
   KEGG R01068, R01070

2. Sedoheptulose-7-phosphate:D-glyceraldehyde-3-phosphate glycolaldehyde transferase, EC 2.2.1.1
   sedoheptulose 7-phosphate(2-) + D-glyceraldehyde 3-phosphate <=> D-xylulose 5-phosphate(2-) + D-ribose 5-phosphate  (intracellular)
   Genes: SMDSEM_051 or SMDSEM_052
   KEGG R01641

3. ATP:D-ribose-5-phosphate diphosphotransferase, EC 2.7.6.1
   H(+) + AMP + 5-phosphoribosyl diphosphate <=> ATP + D-ribose 5-phosphate  (intracellular)
   Genes: SMDSEM_031 or MetaCyc_GHS7_31_MONOMER
   KEGG R01049

4. D-Fructose 6-phosphate:D-glyceraldehyde-3-phosphate glycolaldehyde transferase, EC 2.2.1.1
   D-xylulose 5-phosphate(2-) + D-erythrose 4-phosphate(2-) <=> D-glyceraldehyde 3-phosphate + beta-D-fructofuranose 6-phosphate(2-)  (intracellular)
   Genes: SMDSEM_051 or SMDSEM_052
   KEGG R01067, R01830

5. D-glyceraldehyde 3-phosphate:NADP+ oxidoreductase, EC 1.2.1.9
   H2O + NADP(+) + D-glyceraldehyde 3-phosphate <=> 2 H(+) + 3-phospho-D-glycerate + NADPH  (intracellular)
   Genes: MetaCyc_GHS7_269_MONOMER
   KEGG R01058

Genes: SMDSEM_223, MetaCyc_GHS7_223_MONOMER, SMDSEM_031, MetaCyc_GHS7_31_MONOMER, SMDSEM_051, SMDSEM_052, MetaCyc_GHS7_269_MONOMER

Subsystem: Pentose phosphate pathway